iJN746 (SophiaSantos/DesignOptimizationMicrobialCommunities): Exchange and demand reactions
Organism: Pseudomonas putida KT2440
109 reactions.

Boundary reactions, extracellular, both ways: L-Glutamate; Sodium; Vanillin; D-Lactate; octanoate (n-C8:0); Spermidine; L-Leucine; Catechol; Dodecanoate (n-C12:0); D-Glyceraldehyde; 2-Dehydro-D-gluconate; Nitrite; D-Glucose; Coniferol; L-Valine; L-Malate; trans-4-Hydroxycinnamate; 2-Dehydro-3-deoxy-D-gluconate; Quinate; Choline sulfate; Taurine; 3,4-Dihydroxy-trans-cinnamate; O2; Co2+; H2O; CO2; p-methyltoluene; Ammonium; D-Fructose; L-Lactate; L-Phenylalanine; Phenylacetic acid; L-Cysteine; D-Ribose; methanesulfonate; Isethionic acid; Fumarate; L-Carnitine; H2; Thiosulfate; cis-Aconitate; 2-Oxoglutarate; 4-Aminobutanoate; Nicotinate; Glycine betaine; 4-Hydroxybenzoate; Citrate; Hexanoate (n-C6:0); m-Xylene; Phosphate; tetradecanoate (n-C14:0); Putrescine; Acetate; Propionate (n-C3:0); L-Arginine; L-Alanine; Isocitrate; Choline; Bicarbonate; L-Isoleucine; Sulfate; L-Lysine; pentanesulfonate; Hexadecanoate (n-C16:0); L-Proline; Vanillate; Glycolate; L-Methionine; 3,4-Dihydroxybenzoate; Glycine; Decanoate (n-C10:0); ethanesulfonate; L-Serine; Fe2+; nickel; Ferulate; D-Gluconate; Ornithine; L-Aspartate; H+; Benzoate; Gallic acid; L-Histidine; 3-Oxoadipate; Glycerol; L-Threonine; Succinate; Toluene; L-Tyrosine.
Boundary reactions, cytoplasm, both ways: C14:1-Medium-chain length Polyhydroxyalkanoate.; C12:0-Medium-chain length Polyhydroxyalkanoate.; Formaldehyde; C6;0-Medium-chain length Polyhydroxyalkanoate; C12:1-Medium-chain length Polyhydroxyalkanoate.; Aminoacetaldehyde; 5'-Deoxyadenosine; Reduced pyrroloquinoline-quinone; C10:0-Medium-chain length Polyhydroxyalkanoate.; Pyrroloquinoline-quinone; Medium-chain length Polyhydroxyalkanoate growing.; C8:0-Medium-chain length Polyhydroxyalkanoate.; DNA 5-methylcytosine; Propanal; 5-Methyltetrahydropteroyltri-L-glutamate; pentanal; Tetrahydropteroyltri-L-glutamate; C14:0-Medium-chain length Polyhydroxyalkanoate.; Medium-chain length Polyhydroxyalkanoate (Total); DNA.